Nicotinate and nicotinamide metabolism in [Bacteroides] sp. 43 108 (metagenomic species pangenome msp_0646)
Subsystem of Gut microbiome atlas model msp_0646, a genome-scale metabolic model of [Bacteroides] sp. 43 108 (metagenomic species pangenome msp_0646). It holds 14 reactions.
The model file names no subsystems; reactions are grouped by the subsystem or pathway that their identifiers have in BiGG, VMH, KEGG or MetaCyc, so a group may be only a fragment of its pathway.

1. NAD+ phosphohydrolase, EC 3.6.1.22, 3.6.1.9
   H2O + NAD => AMP + Nicotinamide ribonucleotide  (cytosol)

2. ATP:nicotinamide-nucleotide adenylyltransferase, EC 2.7.7.1, 2.7.7.18
   ATP + Nicotinamide ribonucleotide <=> NAD + PPi  (cytosol)

3. Nicotinamide-D-ribonucleotide amidohydrolase, EC 3.5.1.42
   H2O + Nicotinamide ribonucleotide => NH3 + Nicotinate ribonucleotide  (cytosol)

4. ATP:nicotinamide-nucleotide adenylyltransferase, EC 2.7.7.1, 2.7.7.18
   ATP + Nicotinate ribonucleotide <=> PPi + Deamido-NAD  (cytosol)

5. Deamido-NAD+:L-glutamine amido-ligase (AMP-forming), EC 6.3.5.1
   H2O + ATP + L-Glutamine + Deamido-NAD => NAD + PPi + AMP + L-Glutamate  (cytosol)

6. Deamino-NAD+ nucleotidohydrolase, EC 3.6.1.9, 3.6.1.22
   H2O + Deamido-NAD => AMP + Nicotinate ribonucleotide  (cytosol)

7. Nicotinate D-ribonucleotide phosphohydrolase, EC 3.1.3.5
   H2O + Nicotinate ribonucleotide => Phosphate + H+ + Nicotinate D-ribonucleoside  (cytosol)

8. Nicotinate D-ribonucleoside:orthophosphate ribosyltransferase, EC 2.4.2.1
   Phosphate + Nicotinate D-ribonucleoside <=> Niacin + Ribose 1-phosphate  (cytosol)

9. N-Ribosylnicotinamide:orthophosphate ribosyltransferase, EC 2.4.2.1
   Phosphate + N-Ribosylnicotinamide <=> Nicotinamide + Ribose 1-phosphate  (cytosol)

10. Nicotinate-nucleotide:pyrophosphate phosphoribosyltransferase, EC 2.4.2.19
   CO2 + PPi + Nicotinate ribonucleotide <=> 2 H+ + PRPP + Quinolinate  (cytosol)

11. Nicotinamide ribonucleotide phosphohydrolase, EC 3.1.3.5
   H2O + Nicotinamide ribonucleotide => Phosphate + H+ + N-Ribosylnicotinamide  (cytosol)

12. ATP:NAD+ 2'-phosphotransferase, EC 2.7.1.23
   ATP + NAD => NADP + ADP  (cytosol)

13. L-aspartate oxidase, EC 1.4.3.16
   O2 + L-Aspartate => H2O2 + H+ + Iminoaspartate  (cytosol)

14. quinolinate synthase, EC 2.5.1.72
   Glycerone-phosphate + Iminoaspartate => 2 H2O + Phosphate + H+ + Quinolinate  (cytosol)